Ascorbate and aldarate metabolism in an organism or community that the file does not name
Subsystem of caujManual5a (davinsaviro/21soilGEMs), a genome-scale metabolic model of an organism or community that the file does not name. It holds 19 reactions and 26 genes.

- H2O + NADP+ + 2,5-Dioxopentanoate <-> NADPH + 2-Oxoglutarate + H+ in the cytoplasm. 2,5-dioxopentanoate:NADP+ 5-oxidoreductase (EC 1.2.1.3, 1.2.1.26), encoded by Cau_ji_chr_0486 or Cau_ji_chr_0845 or Cau_ji_chr_0846 or Cau_ji_pla_0425 or Cau_ji_chr_3109 or Cau_ji_chr_1128 or Cau_ji_chr_1155. Included by getKEGGModelForOrganism (using HMMs)
- H2O + 2 NAD+ + UDP-glucose <-> 2 NADH + 2 H+ + UDP-glucuronate in the cytoplasm. UDP-glucose:NAD+ 6-oxidoreductase (EC 1.1.1.22), encoded by Cau_ji_pla_0505. Included by getKEGGModelForOrganism (using HMMs)
- UDP-glucuronate <-> UDP-D-galacturonate in the cytoplasm. UDP-glucuronate 4-epimerase (EC 5.1.3.6), encoded by Cau_ji_pla_0530. Included by getKEGGModelForOrganism (using HMMs)
- NAD+ + L-Arabinose <-> NADH + H+ + L-Arabinono-1,4-lactone in the cytoplasm. L-arabinose:NAD+ 1-oxidoreductase (EC 1.1.1.46, 1.1.1.376), encoded by Cau_ji_chr_3388 or Cau_ji_chr_1156. Included by getKEGGModelForOrganism (using HMMs)
- H2O + L-Arabinono-1,4-lactone <-> L-Arabinonate in the cytoplasm. L-Arabinono-1,4-lactone lactonohydrolase (EC 3.1.1.15), encoded by Cau_ji_chr_3416. Included by getKEGGModelForOrganism (using HMMs)
- L-Arabinonate <-> H2O + 2-Dehydro-3-deoxy-L-arabinonate in the cytoplasm. L-Arabinonate hydro-lyase (EC 4.2.1.25), encoded by Cau_ji_chr_3236. Included by getKEGGModelForOrganism (using HMMs)
- NADP+ + L-Arabinose <-> NADPH + H+ + L-Arabinono-1,4-lactone in the cytoplasm. L-arabinose:NADP+ 1-oxidoreductase (EC 1.1.1.376), encoded by Cau_ji_chr_3388 or Cau_ji_chr_1156. Included by getKEGGModelForOrganism (using HMMs)
- H2O + L-Gulono-1,4-lactone <-> L-Gulonate in the cytoplasm. L-Gulono-1,4-lactone lactonohydrolase (EC 3.1.1.17, 3.1.1.25), encoded by Cau_ji_chr_3898 or Cau_ji_chr_1433. Included by getKEGGModelForOrganism (using HMMs)
- NADP+ + L-Gulonate <-> NADPH + H+ + D-Glucuronate in the cytoplasm. L-gulonate:NADP+ 6-oxidoreductase (EC 1.1.1.2, 1.1.1.19), encoded by Cau_ji_chr_4039. Included by getKEGGModelForOrganism (using HMMs)
- 2 H2O + NAD+ + D-Glucuronolactone <-> NADH + H+ + D-Glucarate in the cytoplasm. D-Glucuronolactone:NAD+ oxidoreductase (EC 1.2.1.3), encoded by Cau_ji_chr_0486 or Cau_ji_chr_0845 or Cau_ji_chr_0846 or Cau_ji_pla_0425. Included by getKEGGModelForOrganism (using HMMs)
- D-Arabinonate <-> H2O + 2-Dehydro-3-deoxy-D-xylonate in the cytoplasm. D-arabinonate hydro-lyase (EC 4.2.1.5), encoded by Cau_ji_chr_1171. Included by getKEGGModelForOrganism (using HMMs)
- Oxygen + L-Gulono-1,4-lactone <-> Hydrogen peroxide + L-xylo-Hexulonolactone in the cytoplasm. L-gulono-1,4-lactone:oxygen 2-oxidoreductase (EC 1.1.3.8), encoded by Cau_ji_chr_2312. Included by getKEGGModelForOrganism (using HMMs)
- D-Galactarate <-> H2O + 5-Dehydro-4-deoxy-D-glucarate in the cytoplasm. galactarate hydro-lyase (5-dehydro-4-deoxy-D-glucarate-forming) (EC 4.2.1.42), encoded by Cau_ji_chr_2648 or Cau_ji_chr_2798. Included by getKEGGModelForOrganism (using HMMs)
- D-Galactaro-1,4-lactone <-> 5-Dehydro-4-deoxy-D-glucarate in the cytoplasm. D-galactaro-1,4-lactone lyase (ring-opening) (EC 5.5.1.27), encoded by Cau_ji_chr_1171 or Cau_ji_chr_2736 or Cau_ji_chr_3088 or Cau_ji_chr_2648. Included by getKEGGModelForOrganism (using HMMs)
- ATP + 3-Dehydro-L-gulonate <-> ADP + 3-Dehydro-L-gulonate 6-phosphate in the cytoplasm. ATP:3-dehydro-L-gulonate 6-phosphotransferase (EC 2.7.1.53), encoded by Cau_ji_chr_2642. Included by getKEGGModelForOrganism (using HMMs)
- H2O + beta-L-Galactose 1-phosphate <-> Orthophosphate + L-Galactose in the cytoplasm. beta-L-galactose-1-phosphate phosphohydrolase (EC 3.1.3.93), encoded by Cau_ji_chr_1626. Included by getKEGGModelForOrganism (using HMMs)
- NAD+ + L-Galactose <-> NADH + H+ + L-Galactono-1,4-lactone in the cytoplasm. L-galactose:NAD+ 1-oxidoreductase (EC 1.1.1.122, 1.1.1.316), encoded by Cau_ji_chr_2649. Included by getKEGGModelForOrganism (using HMMs)
- NADP+ + L-Galactose <-> NADPH + H+ + L-Galactono-1,5-lactone in the cytoplasm. L-galactose:NADP+ oxidoreductase (EC 1.1.1.-), encoded by Cau_ji_chr_2649. Included by getKEGGModelForOrganism (using HMMs)
- NAD+ + D-Galacturonate <-> NADH + H+ + D-Galactaro-1,5-lactone in the cytoplasm. D-galacturonate:NAD+ 1-oxidoreductase (EC 1.1.1.203), encoded by Cau_ji_chr_2758. Included by getKEGGModelForOrganism (using HMMs)